A KEGG organism pathway
Organism: Cellvibrio sp. PSBB023 (Prokaryotes > Bacteria > other Gammaproteobacteria > Cellvibrio)
The steps and any description are KEGG's general ones. This genome's genes are matched to them by orthology.

Reaction sequence 1
1) Pyruvate + Thiamin diphosphate => 2-(alpha-Hydroxyethyl)thiamine diphosphate. Pyruvate + Thiamin diphosphate <=> 2-(alpha-Hydroxyethyl)thiamine diphosphate + CO2 (R00014, EC 1.2.4.1). Catalysed by pyruvate dehydrogenase E1 component: B0D95_01790.
2) 2-(alpha-Hydroxyethyl)thiamine diphosphate + Enzyme N6-(lipoyl)lysine <=> [Dihydrolipoyllysine-residue acetyltransferase] S-acetyldihydrolipoyllysine + Thiamin diphosphate (R03270, EC 1.2.4.1). Catalysed by pyruvate dehydrogenase E1 component: B0D95_01790.
3) [Dihydrolipoyllysine-residue acetyltransferase] S-acetyldihydrolipoyllysine => Acetyl-CoA + Enzyme N6-(dihydrolipoyl)lysine. Acetyl-CoA + Enzyme N6-(dihydrolipoyl)lysine <=> CoA + [Dihydrolipoyllysine-residue acetyltransferase] S-acetyldihydrolipoyllysine (R02569, EC 2.3.1.12). Catalysed by pyruvate dehydrogenase E2 component (dihydrolipoyllysine-residue acetyltransferase): B0D95_01795.
  Alternative to steps 1-3: Pyruvate => Acetyl-CoA. Pyruvate + CoA + NAD+ <=> Acetyl-CoA + CO2 + NADH + H+ (R00209, EC 1.2.1.104). Catalysed by pyruvate dehydrogenase E1 component: B0D95_01790; dihydrolipoyl dehydrogenase: B0D95_03625, B0D95_13645; pyruvate dehydrogenase E2 component (dihydrolipoyllysine-residue acetyltransferase): B0D95_01795.
4) Enzyme N6-(dihydrolipoyl)lysine <=> Enzyme N6-(lipoyl)lysine. Enzyme N6-(dihydrolipoyl)lysine + NAD+ <=> Enzyme N6-(lipoyl)lysine + NADH + H+ (R07618, EC 1.8.1.4). Catalysed by dihydrolipoyl dehydrogenase: B0D95_03625, B0D95_13645.

Reaction sequence 2
1) Octanoyl-[acp] => [Lipoyl-carrier protein E2]-N6-octanoyl-L-lysine. Octanoyl-[acp] + Lipoyl-carrier protein E2 <=> [Lipoyl-carrier protein E2]-N6-octanoyl-L-lysine + Acyl-carrier protein (R12427, EC 2.3.1.181). Catalysed by lipoyl(octanoyl) transferase: B0D95_19730.
2) [Lipoyl-carrier protein E2]-N6-octanoyl-L-lysine => Enzyme N6-(dihydrolipoyl)lysine. [Lipoyl-carrier protein E2]-N6-octanoyl-L-lysine + [Fe-S] cluster scaffold protein carrying a [4Fe-4S]2+ cluster + 2 S-Adenosyl-L-methionine + 2 Reduced [2Fe-2S] ferredoxin + 8 H+ <=> Enzyme N6-(dihydrolipoyl)lysine + [Fe-S] cluster scaffold protein + 2 Hydrogen sulfide + 4 Fe2+ + 2 L-Methionine + 2 5'-Deoxyadenosine + 2 Oxidized [2Fe-2S] ferredoxin (R12423, EC 2.8.1.8). Catalysed by lipoyl synthase: B0D95_19735.
3) From the substrate of step 1: Octanoyl-[acp] => [Glycine cleavage system H]-N6-octanoyl-L-lysine. Octanoyl-[acp] + Glycine cleavage system H <=> [Glycine cleavage system H]-N6-octanoyl-L-lysine + Acyl-carrier protein (R12428, EC 2.3.1.181). Catalysed by lipoyl(octanoyl) transferase: B0D95_19730.
4) [Glycine cleavage system H]-N6-octanoyl-L-lysine => Dihydrolipoylprotein. [Glycine cleavage system H]-N6-octanoyl-L-lysine + [Fe-S] cluster scaffold protein carrying a [4Fe-4S]2+ cluster + 2 S-Adenosyl-L-methionine + 2 Reduced [2Fe-2S] ferredoxin + 8 H+ <=> Dihydrolipoylprotein + [Fe-S] cluster scaffold protein + 2 Hydrogen sulfide + 4 Fe2+ + 2 L-Methionine + 2 5'-Deoxyadenosine + 2 Oxidized [2Fe-2S] ferredoxin (R12424, EC 2.8.1.8). Catalysed by lipoyl synthase: B0D95_19735.

Reaction sequence 3
1) Glycine + Lipoylprotein <=> [Protein]-S8-aminomethyldihydrolipoyllysine + CO2 (R03425, EC 1.4.4.2). Catalysed by glycine cleavage system P protein (glycine dehydrogenase): B0D95_07965.
2) [Protein]-S8-aminomethyldihydrolipoyllysine + Tetrahydrofolate <=> Dihydrolipoylprotein + 5,10-Methylenetetrahydrofolate + Ammonia (R04125, EC 2.1.2.10). Catalysed by glycine cleavage system T protein (aminomethyltransferase): B0D95_11930.
3) Dihydrolipoylprotein <=> Lipoylprotein. Dihydrolipoylprotein + NAD+ <=> Lipoylprotein + NADH + H+ (R03815, EC 1.8.1.4). Catalysed by dihydrolipoyl dehydrogenase: B0D95_03625, B0D95_13645.
4) From the substrate of step 2: Glycine + Tetrahydrofolate => Ammonia + 5,10-Methylenetetrahydrofolate. Glycine + Tetrahydrofolate + NAD+ <=> 5,10-Methylenetetrahydrofolate + Ammonia + CO2 + NADH + H+ (R01221, EC 1.4.1.27). Catalysed by glycine cleavage system P protein (glycine dehydrogenase): B0D95_07965; dihydrolipoyl dehydrogenase: B0D95_03625, B0D95_13645; glycine cleavage system T protein (aminomethyltransferase): B0D95_11930; glycine cleavage system H protein: B0D95_11935.

Further reactions
  2-Oxoglutarate + Thiamin diphosphate => 3-Carboxy-1-hydroxypropyl-ThPP. 2-Oxoglutarate + Thiamin diphosphate <=> 3-Carboxy-1-hydroxypropyl-ThPP + CO2 (R00621, EC 1.2.4.2). Catalysed by 2-oxoglutarate dehydrogenase E1 component: B0D95_03615.
  3-Carboxy-1-hydroxypropyl-ThPP + Enzyme N6-(lipoyl)lysine <=> [Dihydrolipoyllysine-residue succinyltransferase] S-succinyldihydrolipoyllysine + Thiamin diphosphate (R03316, EC 1.2.4.2). Catalysed by 2-oxoglutarate dehydrogenase E1 component: B0D95_03615.
  [Dihydrolipoyllysine-residue succinyltransferase] S-glutaryldihydrolipoyllysine => Enzyme N6-(dihydrolipoyl)lysine + Glutaryl-CoA. Glutaryl-CoA + Enzyme N6-(dihydrolipoyl)lysine <=> CoA + [Dihydrolipoyllysine-residue succinyltransferase] S-glutaryldihydrolipoyllysine (R02571, EC 2.3.1.61). Catalysed by 2-oxoglutarate dehydrogenase E2 component (dihydrolipoamide succinyltransferase): B0D95_03620.
  [Dihydrolipoyllysine-residue succinyltransferase] S-succinyldihydrolipoyllysine => Succinyl-CoA + Enzyme N6-(dihydrolipoyl)lysine. Succinyl-CoA + Enzyme N6-(dihydrolipoyl)lysine <=> CoA + [Dihydrolipoyllysine-residue succinyltransferase] S-succinyldihydrolipoyllysine (R02570, EC 2.3.1.61). Catalysed by 2-oxoglutarate dehydrogenase E2 component (dihydrolipoamide succinyltransferase): B0D95_03620.

Name of this pathway: Lipoic acid metabolism - Cellvibrio sp. PSBB023
KEGG pathway ceb00785
Class: Metabolism > Metabolism of cofactors and vitamins

Modules complete in this genome
  Glycine cleavage system (M00621)
  Pyruvate oxidation, pyruvate => acetyl-CoA (M00307)
  Lipoic acid biosynthesis, plants and bacteria, octanoyl-ACP => dihydrolipoyl-E2/H (M00881)
